KBase model GCF_000023825.1: Ubiquinone and other terpenoid-quinone biosynthesis
Organism: Pedobacter heparinus DSM 2366
13 reactions and 6 genes.
The model file names no subsystems; reactions are grouped by the subsystem or pathway that their identifiers have in BiGG, VMH, KEGG or MetaCyc, so a group may be only a fragment of its pathway.

1. L-Tyrosine:2-oxoglutarate aminotransferase, EC 2.6.1.1, 2.6.1.5, 2.6.1.57
   2-Oxoglutarate + L-Tyrosine ⇌ L-Glutamate + p-hydroxyphenylpyruvate  (cytosol)
   Genes: (PHEP_RS12740 and PHEP_RS18925 and PHEP_RS07540 and PHEP_RS10275) or PHEP_RS18925 or PHEP_RS15885
   KEGG R00734

2. 4-Hydroxyphenylpyruvate:oxygen oxidoreductase (hydroxylating,decarboxylating), EC 1.13.11.27
   O2 + p-hydroxyphenylpyruvate ⇌ CO2 + Homogentisate  (cytosol)
   Genes: PHEP_RS16320
   KEGG R02521

3. (1R,6R)-6-hydroxy-2-succinylcyclohexa-2,4-diene-1-carboxylate hydrolyase (2-succinylbenzoate-forming), EC 4.2.1.113
   SHCHC → H2O + Succinylbenzoate  (cytosol)
   KEGG R04031

4. O-Succinylbenzoate:CoA ligase (AMP-forming), EC 6.2.1.26
   ATP + CoA + Succinylbenzoate → PPi + AMP + H+ + Succinylbenzoyl-CoA  (cytosol)
   KEGG R04030

5. O-Succinylbenzoyl-CoA 1,4-dihydroxy-2-naphthoate-lyase, EC 4.1.3.36
   Succinylbenzoyl-CoA → CoA + 1-4-Dihydroxy-2-naphthoate  (cytosol)
   KEGG R04150

6. rxn03397_c0, EC 2.1.1.201
   S-Adenosyl-L-methionine + 2-Octaprenyl-6-methoxy-1,4-benzoquinone → S-Adenosyl-homocysteine + H+ + 2-Octaprenyl-3-methyl-6-methoxy-1,4-benzoquinone  (cytosol)
   KEGG R04990

7. 2-Octaprenyl-3-methyl-6-methoxy-1,4-benzoquinone ,NADPH2:oxygen oxidoreductase, EC 1.14.13.-
   NADPH + O2 + H+ + 2-Octaprenyl-3-methyl-6-methoxy-1,4-benzoquinone → H2O + NADP + 2-Octaprenyl-3-methyl-5-hydroxy-6-methoxy-1,4-benzoquinone  (cytosol)
   KEGG R06146

8. 3-demethylubiquinone-9 3-o-methyltransferase, EC 2.1.1.64
   S-Adenosyl-L-methionine + 2-Octaprenyl-3-methyl-5-hydroxy-6-methoxy-1,4-benzoquinone → S-Adenosyl-homocysteine + H+ + Ubiquinone-8  (cytosol)
   KEGG R05614

9. chorismate pyruvate-lyase (4-hydroxybenzoate-forming), EC 4.1.3.40
   Chorismate → Pyruvate + 4-Hydroxybenzoate  (cytosol)
   KEGG R01302

10. all-trans-octaprenyl-diphosphate:4-hydroxybenzoate 3-octaprenyltransferase, EC 2.5.1.-, 2.5.1.39
   4-Hydroxybenzoate + Farnesylfarnesylgeraniol → PPi + H+ + 3-Octaprenyl-4-hydroxybenzoate  (cytosol)
   KEGG R05615

11. 3-octaprenyl-4-hydroxybenzoate carboxy-lyase, EC 4.1.1.-
   H+ + 3-Octaprenyl-4-hydroxybenzoate → CO2 + 2-Octaprenylphenol  (cytosol)
   KEGG R04986

12. S-adenosyl-L-methionine:3-(all-trans-octaprenyl)benzene-1,2-diol 2-O-methyltransferase, EC 2.1.1.222
   S-Adenosyl-L-methionine + 2-Octaprenyl-6-hydroxyphenol → S-Adenosyl-homocysteine + H+ + 2-Octaprenyl-6-methoxyphenol  (cytosol)
   KEGG R04988

13. Chorismate hydroxymutase, EC 5.4.4.2, 5.4.99.6
   Chorismate → Isochorismate  (cytosol)
   KEGG R01717